Cardiolipin Biosynthesis CL(i-14:0/18:2(9Z,11Z)/18:2(9Z,11Z)/i-22:0) (SMP0242249, PW244001)

Organism: Homo sapiens
Category: Metabolite Pathway / Metabolic

Description:
Cardiolipin (CL) is an important component of the inner mitochondrial membrane where it constitutes about 20% of the total lipid composition. It is essential for the optimal function of numerous enzymes that are involved in mitochondrial energy metabolism (Wikipedia). Cardiolipin biosynthesis occurs mainly in the mitochondria, but there also exists an alternative synthesis route for CDP-diacylglycerol that takes place in the endoplasmic reticulum. This second route may supplement this pathway. All membrane-localized enzymes are coloured dark green in the image. First, dihydroxyacetone phosphate (or glycerone phosphate) from glycolysis is used by the cytosolic enzyme glycerol-3-phosphate dehydrogenase [NAD(+)] to synthesize sn-glycerol 3-phosphate. Second, the mitochondrial outer membrane enzyme glycerol-3-phosphate acyltransferase esterifies an acyl-group to the sn-1 position of sn-glycerol 3-phosphate to form 1-acyl-sn-glycerol 3-phosphate (lysophosphatidic acid or LPA). Third, the enzyme 1-acyl-sn-glycerol-3-phosphate acyltransferase converts LPA into phosphatidic acid (PA or 1,2-diacyl-sn-glycerol 3-phosphate) by esterifying an acyl-group to the sn-2 position of the glycerol backbone. PA is then transferred to the inner mitochondrial membrane to continue cardiolipin synthesis. Fourth, magnesium-dependent phosphatidate cytidylyltransferase catalyzes the conversion of PA into CDP-diacylglycerol. Fifth, CDP-diacylglycerol--glycerol-3-phosphate 3-phosphatidyltransferase synthesizes phosphatidylglycerophosphate (PGP). Sixth, phosphatidylglycerophosphatase and protein-tyrosine phosphatase dephosphorylates PGP to form phosphatidylglycerol (PG). Last, cardiolipin synthase catalyzes the synthesis of cardiolipin by transferring a phosphatidyl group from a second CDP-diacylglycerol to PG. It requires a divalent metal cation cofactor.

Proteins:
Glycerol-3-phosphate dehydrogenase [NAD(+)], cytoplasmic (GPD1, P21695); 1-Acyl-sn-glycerol-3-phosphate acyltransferase epsilon (AGPAT5, Q9NUQ2); Phosphatidate cytidylyltransferase 2 (CDS2, O95674); CDP-diacylglycerol--glycerol-3-phosphate 3-phosphatidyltransferase, mitochondrial (PGS1, Q32NB8); Phosphatidylglycerophosphatase and protein-tyrosine phosphatase 1 (PTPMT1, Q8WUK0); Cardiolipin synthase (CRLS1, Q9UJA2); Glycerol-3-phosphate acyltransferase

Genes in the diagram:
GPAM

Metabolites:
(9Z,11Z)-Octadecadienoyl-CoA; CDP-DG(18:2(9Z,11Z)/i-22:0); CDP-DG(i-14:0/18:2(9Z,11Z)); Coenzyme A; Cytidine monophosphate; Cytidine triphosphate; Dihydroxyacetone phosphate; Glycerol 3-phosphate; Hydrogen Ion; Isotetradecanoyl-CoA; LysoPA(i-14:0/0:0); NAD; NADH; PG(16:0/16:0); Phosphate; Pyrophosphate; Water

Reactions among these elements:
1. Dihydroxyacetone phosphate + NADH => Glycerol 3-phosphate + NAD; catalysed by Glycerol-3-phosphate dehydrogenase [NAD(+)], cytoplasmic (GPD1)
2. Isotetradecanoyl-CoA + Glycerol 3-phosphate => Coenzyme A + LysoPA(i-14:0/0:0); catalysed by Glycerol-3-phosphate acyltransferase (GPAM)

References:
PMID 16678169, PMID 21173190, PMID 22409430, PMID 18238778, PMID 16460752, PMID 24549054, PMID 7772607, PMID 14702039, PMID 17974005